One subsystem of GCA_900106755.1 (dienerlab/2026_strain_course), a genome-scale metabolic model of an organism or community that the file does not name: 3 reactions and 1 gene.

reaction | equation | compartment | EC | gene rule | PMID
D-arabinose aldose-ketose-isomerase | D-Arabinose <=> D-Ribulose | cytosol | 5.3.1.3 | FNNN01000005_1_35 | -
L-fucose aldose-ketose-isomerase | L-Fucose <=> L-Fuculose | cytosol | 5.3.1.25 | FNNN01000005_1_35 | -
D-arabinose aldose-ketose-isomerase | D-Arabinose <=> alpha-D-Ribulose | cytosol | 5.3.1.3 | FNNN01000005_1_35 | -

Subsystem: D-arabinose degradation II